One subsystem of AGORA2 Bacteroides ovatus SD CMC 3f, a genome-scale metabolic model of Bacteroides ovatus SD CMC 3f, version 2.01: 7 reactions and 3 genes.

1. Arogenate dehydrogenase (NAD+), EC 1.3.1.43
   L-Arogenate + NAD+ <=> CO2 + NADH + L-tyrosine  (cytosol)
   Genes: 702443.3.peg.190

2. L-Tyrosine Carboxy-Lyase, EC 4.1.1.25, 4.1.1.28
   H+ + L-tyrosine => CO2 + Tyramine  (cytosol)

3. Tyrosine Transaminase, EC 2.6.1.1, 2.6.1.5, 2.6.1.57, 2.6.1.9
   2-Oxoglutarate + L-tyrosine <=> 3-(4-hydroxyphenyl)pyruvate + L-glutamate  (cytosol)
   Genes: 702443.3.383.peg or 702443.3.3414.peg

4. indolepyruvate ferredoxin oxidoreductase (hydroxyphenylpyvurate), EC 1.2.7.8
   3-(4-hydroxyphenyl)pyruvate + CoA + Oxidized ferredoxin + H+ <=> CO2 + Reduced ferredoxin + 4-Hydroxyphenylacetyl-CoA  (cytosol)

5. phenylacetate-CoA ligase (hydroxyphenylacetate), EC 6.2.1.-
   4-hydroxyphenylacetate + ATP + CoA <=> AMP + 4-Hydroxyphenylacetyl-CoA + Diphosphate  (cytosol)

6. prephenate dehydrogenase, EC 1.3.1.12
   NAD+ + Prephenate => 3-(4-hydroxyphenyl)pyruvate + CO2 + NADH  (cytosol)
   Genes: 702443.3.peg.190

7. PrephenateNADP+ oxidoreductase(decarboxylating), EC 1.3.1.13
   NADP+ + Prephenate => 3-(4-hydroxyphenyl)pyruvate + CO2 + NADPH  (cytosol)
   Genes: 702443.3.peg.190

Subsystem: Tyrosine metabolism